Prevotella ruminicola (mohammadrezazargar/cowmunity1.0): Carbon fixation in photosynthetic organisms
Organism: an organism or community that the file does not name
3 reactions and 3 genes.
The model file names no subsystems; reactions are grouped by the subsystem or pathway that their identifiers have in BiGG, VMH, KEGG or MetaCyc, so a group may be only a fragment of its pathway.

- D-fructose-6-phosphate + Glyceraldehyde3-phosphate <-> D-Xylulose5-phosphate + D-Erythrose4-phosphate in the cytosol_0. D Fructose 6 phosphate D glyceraldehyde 3 phosphate glycolaldehyde transferase (EC 2.2.1.1), encoded by fig|81582.3.peg.1741.
- Sedoheptulose 1,7-bisphosphate <-> Glycerone-phosphate + D-Erythrose4-phosphate in the cytosol_0. Sedoheptulose 1,7-bisphosphate D-glyceraldehyde-3-phosphate-lyase (EC 4.1.2.-, 4.1.2.13), encoded by fig|81582.3.peg.1093.
- H2O + Sedoheptulose 1,7-bisphosphate -> Phosphate + Sedoheptulose7-phosphate in the cytosol_0. Sedoheptulose 1,7-bisphosphate 1-phosphohydrolase (EC 3.1.3.11, 3.1.3.37), encoded by fig|81582.3.peg.1769.

Genes: fig|81582.3.peg.1741, fig|81582.3.peg.1093, fig|81582.3.peg.1769